Propanoate metabolism in Streptococcus pneumoniae GA16242
Subsystem of AGORA2 Streptococcus pneumoniae GA16242, a genome-scale metabolic model of Streptococcus pneumoniae GA16242, version 2.01. It holds 3 reactions and 4 genes.

1. 2-Oxobutanoate formate lyase, EC 2.3.1.54
   2-Oxobutanoate + Coenzyme A => Formate + Propanoyl-CoA  (cytosol)
   Genes: SPAR39_RS04405 or SPAR39_RS05375
   MetaNetX MNXR3938

2. Phosphate acetyltransferase, EC 2.3.1.8
   hydrogenphosphate + Propanoyl-CoA => Coenzyme A + Propanoyl phosphate  (cytosol)
   Genes: SPAR39_RS08190
   MetaNetX MNXR4501

3. Propionate kinase, EC 2.7.2.1
   ADP + Propanoyl phosphate <=> ATP + Propionate  (cytosol)
   Genes: SPAR39_RS12640
   MetaNetX MNXR4375